One subsystem of SRR9206146.asm1 (Gibbons-Lab/2021_microbiome_course_data), a genome-scale metabolic model of an organism or community that the file does not name: 9 reactions and 4 genes.
The model file names no subsystems; reactions are grouped by the subsystem or pathway that their identifiers have in BiGG, VMH, KEGG or MetaCyc, so a group may be only a fragment of its pathway.

- L 2 Aminoadipate 6 semialdehyde + H2O + NAD+ -> L 2 Aminoadipate + 2 H+ + NADH in the cytosol. L-aminoadipate-semialdehyde dehydrogenase (NADH) (EC 1.2.1.31), no gene assigned.
- 2 Oxoadipate + L-Glutamate <-> L 2 Aminoadipate + 2-Oxoglutarate in the cytosol. 2 aminoadipate transaminase (EC 2.6.1.39), encoded by k141_218_7.
- 5-Aminopentanoate + 2-Oxoglutarate <-> L-Glutamate + 5-Oxopentanoate in the cytosol. 5-aminopentanoate:2-oxoglutarate aminotransferase (EC 2.6.1.48), encoded by k141_74_80.
- H2O + NAD+ + 5-Oxopentanoate <-> Glutarate + 2 H+ + NADH in the cytosol. Glutarate-semialdehyde:NAD+ oxidoreductase (EC 1.2.1.20), no gene assigned.
- ATP + CoA + Glutarate -> ADP + Glutaryl-CoA mitochondria + Phosphate in the cytosol. Glutaryl-CoA synthetase (EC 6.2.1.6), encoded by k141_271_3.
- S-Glutaryldihydrolipoamide + CoA <-> Dihydrolipoamide + Glutaryl-CoA mitochondria in the cytosol. Glutaryl CoAdihydrolipoamide S succinyltransferase (EC 2.3.1.61), encoded by k141_146_6.
- 1,5-Diaminopentane + 2-Oxoglutarate -> L-Glutamate + H2O + H+ + Piperideine in the cytosol. Cadaverine aminotranferase, no gene assigned.
- 2 H2O + NAD+ + Piperideine -> 5-Aminopentanoate + H+ + NADH in the cytosol. Piperideine dehydrogenase (EC 1.5.1), no gene assigned.
- 2 Oxoadipate + H+ + Lipoamide -> S-Glutaryldihydrolipoamide + CO2 in the cytosol. 2 Oxoadipatelipoamde 2 oxidoreductase decarboxylating and acceptor succinylating (EC 1.2.4.2), encoded by k141_146_6.

Genes: k141_218_7, k141_74_80, k141_271_3, k141_146_6

Subsystem: Lysine metabolism